# Cardiolipin Biosynthesis CL(8:0/8:0/12:0/12:0) (SMP0345451)

Organism: Mus musculus
Category: Metabolite Pathway / Metabolic

## Summary
Cardiolipin (CL) is an important component of the inner mitochondrial membrane where it constitutes about 20% of the total lipid composition. It is essential for the optimal function of numerous enzymes that are involved in mitochondrial energy metabolism (Wikipedia). Cardiolipin biosynthesis occurs mainly in the mitochondria, but there also exists an alternative synthesis route for CDP-diacylglycerol that takes place in the endoplasmic reticulum. This second route may supplement this pathway. All membrane-localized enzymes are coloured dark green in the image. First, dihydroxyacetone phosphate (or glycerone phosphate) from glycolysis is used by the cytosolic enzyme glycerol-3-phosphate dehydrogenase [NAD(+)] to synthesize sn-glycerol 3-phosphate. Second, the mitochondrial outer membrane enzyme glycerol-3-phosphate acyltransferase esterifies an acyl-group to the sn-1 position of sn-glycerol 3-phosphate to form 1-acyl-sn-glycerol 3-phosphate (lysophosphatidic acid or LPA). Third, the enzyme 1-acyl-sn-glycerol-3-phosphate acyltransferase converts LPA into phosphatidic acid (PA or 1,2-diacyl-sn-glycerol 3-phosphate) by esterifying an acyl-group to the sn-2 position of the glycerol backbone. PA is then transferred to the inner mitochondrial membrane to continue cardiolipin synthesis. Fourth, magnesium-dependent phosphatidate cytidylyltransferase catalyzes the conversion of PA into CDP-diacylglycerol. Fifth, CDP-diacylglycerol--glycerol-3-phosphate 3-phosphatidyltransferase synthesizes phosphatidylglycerophosphate (PGP). Sixth, phosphatidylglycerophosphatase and protein-tyrosine phosphatase dephosphorylates PGP to form phosphatidylglycerol (PG). Last, cardiolipin synthase catalyzes the synthesis of cardiolipin by transferring a phosphatidyl group from a second CDP-diacylglycerol to PG. It requires a divalent metal cation cofactor.

## References
PMID 3027100, PMID 3755721, PMID 3015943, PMID 1721057, PMID 16682971, PMID 16141072